PYRIMIDINE METABOLISM in an organism or community that the file does not name
Subsystem of reduced_model_ZeLa_P2_Bio146 (LewisLabUCSD/iCHO3K), a genome-scale metabolic model of an organism or community that the file does not name. It holds 35 reactions and 33 genes.

1. Nucleoside triphosphate pyrophosphorylase (utp) (r0166), EC 3.6.1.8, 3.6.1.9
   h2o + Uridine 5'-triphosphate -> H+ + diphosphate + ump c9h11n2o9p  (extracellular space)
   Genes: Itpa

2. carbamoyl-phosphate synthase (glutamine-hydrolysing) (CBPS), EC 6.3.5.5
   2 atp c10h12n5o13p3 + h2o + l-glutamine + bicarbonate -> 2 H+ + l-glutamate(1-) + phosphate + 2 adp c10h12n5o10p2 + carbamoyl phosphate  (cytosol)
   Genes: Cad

3. aspartate carbamoyltransferase (reversible) (ASPCTr)
   l-aspartate(1-) + carbamoyl phosphate <-> H+ + phosphate + n-carbamoyl-l-aspartate  (cytosol)
   Genes: Cad

4. dihydroorotase (DHORTS), EC 3.5.2.3
   h2o + (s)-dihydroorotate; (s)-4,5-dihydroorotate <-> H+ + n-carbamoyl-l-aspartate  (cytosol)
   Genes: Cad

5. Cytosine deaminase (CSND), EC 3.5.4.1
   H+ + h2o + cytosine -> ammonium + uracil  (cytosol)

6. Dihydrouracil Dehydrogenase (NADP) (DURAD), EC 1.3.1.2
   NADP+ + 5,6-dihydrouracil <-> H+ + NADPH + uracil  (cytosol)
   Genes: Dpyd

7. Uracil Phosphoribosyltransferase (HMR_4343)
   5-phospho-alpha-d-ribose 1-diphosphate + uracil -> diphosphate + ump c9h11n2o9p  (cytosol)
   Genes: Uprt

8. 5'-nucleotidase (UMP) (NTD2), EC 3.1.3.5
   h2o + ump c9h11n2o9p -> phosphate + uridine  (cytosol)
   Genes: Nt5c3a or Nt5c or Nt5c2

9. uridine kinase (ATP:Uridine) (URIK1), EC 2.7.1.213, 2.7.1.48
   atp c10h12n5o13p3 + uridine -> H+ + adp c10h12n5o10p2 + ump c9h11n2o9p  (cytosol)
   Genes: Uck1 or Uck2 or Uckl1

10. Uridine Kinase (URIK2), EC 2.7.1.48
   gtp c10h12n5o14p3 + uridine -> H+ + gdp c10h12n5o11p2 + ump c9h11n2o9p  (cytosol)
   Genes: Uck1 or Uck2 or Uckl1

11. CTP synthase (glutamine) (CTPS2), EC 6.3.4.2
   atp c10h12n5o13p3 + h2o + l-glutamine + Uridine 5'-triphosphate -> 2 H+ + l-glutamate(1-) + phosphate + adp c10h12n5o10p2 + ctp c9h12n3o14p3  (cytosol)
   Genes: Ctps2 or Ctps1

12. dihydoorotic acid dehydrogenase (quinone10) (DHORD9)
   ubiquinone-10 [mitochondrion] + (s)-dihydroorotate; (s)-4,5-dihydroorotate [cytosol] -> ubiquinol-10 [mitochondrion] + orotate c5h3n2o4 [cytosol]
   Genes: Dhodh

13. orotate phosphoribosyltransferase (ORPT), EC 2.4.2.10
   diphosphate + orotidine 5'-phosphate <-> 5-phospho-alpha-d-ribose 1-diphosphate + orotate c5h3n2o4  (cytosol)
   Genes: Umps

14. dihydropyrimidinase (5,6-dihydrouracil) (DHPM1), EC 3.5.2.2
   h2o + 5,6-dihydrouracil -> H+ + n-carbamoyl-beta-alanine  (cytosol)
   Genes: Dpys or Dpysl3 or Dpysl2

15. b-ureidopropionase (UPPN), EC 3.5.1.6
   2 H+ + h2o + n-carbamoyl-beta-alanine -> ammonium + co2 + beta-alanine  (cytosol)
   Genes: Upb1

16. dihydropyrimidinase (dihydrothymine) (DHPM2), EC 3.5.2.2
   h2o + 5,6-dihydrothymine -> H+ + 3-ureidoisobutyrate  (cytosol)
   Genes: Dpys

17. beta-ureidopropionase (D-3-amino-isobutanoate forming) (BUP2)
   2 H+ + h2o + 3-ureidoisobutyrate -> ammonium + co2 + d-3-amino-isobutanoate  (cytosol)
   Genes: Upb1

18. dTMP kinase in mitochondria (DTMPKm), EC 2.7.4.12, 2.7.4.13, 2.7.4.9
   atp c10h12n5o13p3 + dtmp c10h13n2o8p -> adp c10h12n5o10p2 + dtdp c10h13n2o11p2  (mitochondrion)
   Genes: Dtymk

19. RE0452 (RE0452M)
   datp c10h12n5o12p3 + dtmp c10h13n2o8p <-> dadp c10h12n5o9p2 + dtdp c10h13n2o11p2  (mitochondrion)

20. dihydrouracil dehydrogenase (NADP) (DURAD2), EC 1.3.1.2
   NADP+ + 5,6-dihydrothymine <-> H+ + NADPH + thymine c5h6n2o2  (cytosol)
   Genes: Dpyd

21. 5'-nucleotidase (dUMP) (NTD1), EC 3.1.3.5, 3.1.3.89
   h2o + dump c9h11n2o8p -> phosphate + deoxyuridine  (cytosol)
   Genes: Nt5c3a or Nt5c3b or Nt5c or Nt5c2

22. 5'-nucleotidase (UMP), lysosome (NTD2l), EC 3.1.3.5
   h2o + ump c9h11n2o9p -> phosphate + uridine  (lysosome)
   Genes: Acp2 or Acp3 or Acp6 or Acp5

23. 5'-nucleotidase (dCMP), lysosomal (NTD3l), EC 3.1.3.5, 3.1.3.89
   h2o + DCMP -> phosphate + 2'-deoxycytidine  (lysosome)
   Genes: Acp2 or Acp3 or Acp6 or Acp5

24. 5'-nucleotidase (CMP) (NTD4), EC 3.1.3.5, 3.1.3.91
   h2o + cmp c9h12n3o8p -> phosphate + cytidine  (cytosol)
   Genes: Nt5c3a or Nt5c2 or Nt5c1a or Nt5c or Nt5e or Nt5c1b

25. 5'-nucleotidase (dTMP) (NTD5), EC 3.1.3.35, 3.1.3.5, 3.1.3.89
   h2o + dtmp c10h13n2o8p -> phosphate + thymidine c10h14n2o5  (cytosol)
   Genes: Nt5c3a or Nt5c or Nt5c2 or Nt5c1a or Nt5e or Nt5c1b

26. 5'-nucleotidase (dTMP), lysosomal (NTD5l), EC 3.1.3.35, 3.1.3.5, 3.1.3.89
   h2o + dtmp c10h13n2o8p -> phosphate + thymidine c10h14n2o5  (lysosome)
   Genes: Acp2 or Acp3 or Acp6 or Acp5

27. orotidine-5'-phosphate decarboxylase (OMPDC), EC 4.1.1.23
   H+ + orotidine 5'-phosphate -> co2 + ump c9h11n2o9p  (cytosol)
   Genes: Umps

28. 2-Deoxyguanosine 5-triphosphate pyrophosphohydrolase Purine metabolism EC:3.6.1.19 (r0410), EC 3.6.1.-, 3.6.1.9
   h2o + dgtp c10h12n5o13p3 <-> H+ + diphosphate + dgmp c10h12n5o7p  (extracellular space)
   Genes: Itpa

29. (R)-3-Amino-2-methylpropanoate:2-oxoglutarate aminotransferase EC:2.6.1.22 (r0483)
   2-oxoglutarate + d-3-amino-isobutanoate <-> l-glutamate(1-) + 2-methyl-3-oxopropanoate  (mitochondrion)
   Genes: Abat

30. RE0452 (RE0452N)
   datp c10h12n5o12p3 + DTMP <-> dtdp c10h13n2o11p2 + dadp c10h12n5o9p2  (nucleus)

31. RE0453 (RE0453N)
   datp c10h12n5o12p3 + dtdp c10h13n2o11p2 <-> dttp c10h13n2o14p3 + dadp c10h12n5o9p2  (nucleus)
   Genes: LOC100765914 or LOC100765627

32. RE1530 (RE1530M)
   dgtp c10h12n5o13p3 + deoxyuridine -> H+ + dgdp c10h12n5o10p2 + dump c9h11n2o8p  (mitochondrion)
   Genes: Tk2

33. RE2954 (RE2954C)
   H+ + phosphoenolpyruvate + dtdp c10h13n2o11p2 -> pyruvate + dttp c10h13n2o14p3  (cytosol)
   Genes: Pkm

34. ATP:deoxycitidine 5-phosphotransferase Pyrimidine metabolism EC:2.7.1.74 (DCK1i)
   atp c10h12n5o13p3 + deoxycytidine -> H+ + adp c10h12n5o10p2 + dcmp c9h12n3o7p  (cytosol)
   Genes: Tk2

35. 5'-nucleotidase (dCMP) (NTD3), EC 3.1.3.5, 3.1.3.89
   h2o + dcmp c9h12n3o7p -> phosphate + deoxycytidine  (cytosol)
   Genes: Nt5c1b or Nt5c or Guca1a or Nt5c1a or Nt5c3a or Nt5e